Cardiolipin Biosynthesis CL(8:0/15:0/a-21:0/24:0) (SMP0678211)

Organism: Rattus norvegicus
Category: Metabolite Pathway / Metabolic
Propagated by homology from SMP0231844

Description
Cardiolipin (CL) is an important component of the inner mitochondrial membrane where it constitutes about 20% of the total lipid composition. It is essential for the optimal function of numerous enzymes that are involved in mitochondrial energy metabolism (Wikipedia). Cardiolipin biosynthesis occurs mainly in the mitochondria, but there also exists an alternative synthesis route for CDP-diacylglycerol that takes place in the endoplasmic reticulum. This second route may supplement this pathway. All membrane-localized enzymes are coloured dark green in the image. First, dihydroxyacetone phosphate (or glycerone phosphate) from glycolysis is used by the cytosolic enzyme glycerol-3-phosphate dehydrogenase [NAD(+)] to synthesize sn-glycerol 3-phosphate. Second, the mitochondrial outer membrane enzyme glycerol-3-phosphate acyltransferase esterifies an acyl-group to the sn-1 position of sn-glycerol 3-phosphate to form 1-acyl-sn-glycerol 3-phosphate (lysophosphatidic acid or LPA). Third, the enzyme 1-acyl-sn-glycerol-3-phosphate acyltransferase converts LPA into phosphatidic acid (PA or 1,2-diacyl-sn-glycerol 3-phosphate) by esterifying an acyl-group to the sn-2 position of the glycerol backbone. PA is then transferred to the inner mitochondrial membrane to continue cardiolipin synthesis. Fourth, magnesium-dependent phosphatidate cytidylyltransferase catalyzes the conversion of PA into CDP-diacylglycerol. Fifth, CDP-diacylglycerol--glycerol-3-phosphate 3-phosphatidyltransferase synthesizes phosphatidylglycerophosphate (PGP). Sixth, phosphatidylglycerophosphatase and protein-tyrosine phosphatase dephosphorylates PGP to form phosphatidylglycerol (PG). Last, cardiolipin synthase catalyzes the synthesis of cardiolipin by transferring a phosphatidyl group from a second CDP-diacylglycerol to PG. It requires a divalent metal cation cofactor.

References
PMID 15057822, PMID 22673903, PMID 15489334, PMID 15632090